A KEGG organism pathway
Organism: Methanosarcina barkeri Wiesmoor (Prokaryotes > Archaea > Methanobacteriota > Methanosarcina)
The steps and any description are KEGG's general ones. This genome's genes are matched to them by orthology.

## Reaction sequence 1 (genes listed for only part of it)
1. 3-Methyl-2-oxobutanoic acid => 2-Dehydropantoate. Reaction R01226. No gene is listed for this step.
2. 2-Dehydropantoate <=> (R)-Pantoate. Reaction R02472. No gene is listed for this step.
3. (R)-Pantoate => (R)-4-Phosphopantoate. ATP + (R)-Pantoate <=> ADP + (R)-4-Phosphopantoate (R09378, EC 2.7.1.169). Catalysed by pantoate kinase: MSBRW_1476.
4. (R)-4-Phosphopantoate => D-4'-Phosphopantothenate. ATP + (R)-4-Phosphopantoate + beta-Alanine <=> AMP + Diphosphate + D-4'-Phosphopantothenate (R09379, EC 6.3.2.36). Catalysed by 4-phosphopantoate---beta-alanine ligase: MSBRW_1477.
5. D-4'-Phosphopantothenate => (R)-4'-Phosphopantothenoyl-L-cysteine. CTP + D-4'-Phosphopantothenate + L-Cysteine <=> CMP + Diphosphate + (R)-4'-Phosphopantothenoyl-L-cysteine (R04231, EC 6.3.2.5). Catalysed by phosphopantothenoylcysteine decarboxylase / phosphopantothenate---cysteine ligase: MSBRW_1475.
6. (R)-4'-Phosphopantothenoyl-L-cysteine => Pantetheine 4'-phosphate. (R)-4'-Phosphopantothenoyl-L-cysteine <=> Pantetheine 4'-phosphate + CO2 (R03269, EC 4.1.1.36). Catalysed by phosphopantothenoylcysteine decarboxylase / phosphopantothenate---cysteine ligase: MSBRW_1475.
7. Pantetheine 4'-phosphate <=> Dephospho-CoA. ATP + Pantetheine 4'-phosphate <=> Diphosphate + Dephospho-CoA (R03035, EC 2.7.7.3). Catalysed by pantetheine-phosphate adenylyltransferase: MSBRW_2405.
8. Dephospho-CoA => CoA. GTP + Dephospho-CoA <=> GDP + CoA (R12608, EC 2.7.1.237). Catalysed by GTP-dependent dephospho-CoA kinase: MSBRW_0713.

## Further reactions
  L-Valine <=> 3-Methyl-2-oxobutanoic acid. L-Valine + 2-Oxoglutarate <=> 3-Methyl-2-oxobutanoic acid + L-Glutamate (R01214, EC 2.6.1.42). Catalysed by branched-chain amino acid aminotransferase: MSBRW_0427.
  L-Aspartate => beta-Alanine. L-Aspartate <=> beta-Alanine + CO2 (R00489, EC 4.1.1.11). Catalysed by tyrosine decarboxylase / aspartate 1-decarboxylase: MSBRW_3745.
  CoA + Apo-[acyl-carrier protein] => Acyl-carrier protein + Adenosine 3',5'-bisphosphate. CoA + Apo-[acyl-carrier protein] <=> Adenosine 3',5'-bisphosphate + Acyl-carrier protein (R01625, EC 2.7.8.-). Catalysed by 4'-phosphopantetheinyl transferase: MSBRW_0731.
  Pyruvate => (S)-2-Acetolactate. (S)-2-Acetolactate + CO2 <=> 2 Pyruvate (R00226, EC 2.2.1.6). Catalysed by acetolactate synthase I/II/III large subunit: MSBRW_0563, MSBRW_0573, MSBRW_0777, MSBRW_2187; acetolactate synthase I/III small subunit: MSBRW_0776.
  (S)-2-Acetolactate => (R)-2,3-Dihydroxy-3-methylbutanoate. (R)-2,3-Dihydroxy-3-methylbutanoate + NADP+ <=> (S)-2-Acetolactate + NADPH + H+ (R04439, EC 1.1.1.86). Catalysed by ketol-acid reductoisomerase: MSBRW_0775.
  (R)-2,3-Dihydroxy-3-methylbutanoate => 3-Methyl-2-oxobutanoic acid. (R)-2,3-Dihydroxy-3-methylbutanoate <=> 3-Methyl-2-oxobutanoic acid + H2O (R04441, EC 4.2.1.9). Catalysed by dihydroxy-acid dehydratase: MSBRW_2670.

The pathway described above: Pantothenate and CoA biosynthesis - Methanosarcina barkeri Wiesmoor
KEGG pathway mbw00770
Class: Metabolism > Metabolism of cofactors and vitamins

## Modules complete in this genome
  Valine/isoleucine biosynthesis, pyruvate => valine / 2-oxobutanoate => isoleucine (M00019)
